One subsystem of iLB1027_lipid (pwendering/respiration_modelling), a genome-scale metabolic model of an organism or community that the file does not name: 298 reactions and 17 genes (part 1 of 5).

- Glycerol 3-phosphate + Myristoyl-[acyl-carrier protein] (C14:0) → Acyl-carrier protein + 1-Tetradecanoyl-sn-glycerol-3-phosphate in the chloroplast. glycerol-3-phosphate: acyl-ACP acyltransferase (14:0) (EC 2.3.1.15), encoded by 311281. Based on homology. Good EST evidence.
- Palmitoy-[acyl-carrier protein] (C16:0) + 1-Tetradecanoyl-sn-glycerol-3-phosphate → Acyl-carrier protein + 1-Tetradecanoyl-2-Hexadecanoyl-sn-glycerol-3-phosphate in the chloroplast. 1-Tetradecanoyl-sn-glycerol-3-phosphate O-acyltransferase (16:0) (ACP Substrate) (EC 2.3.1.51), encoded by 310014. Based on homology. Adds a acyl-ACP to the sn-2 position of a 1-acyl-sn-glycerol-3-phosphate molecule. Based on MGDG/DGDG structures, preferentially adds C16 FA-ACPs (doi: 10.1111/pre.12015 and doi: http://dx.doi.org/10.1104/pp.114).
- H2O + 1-Tetradecanoyl-2-Hexadecanoyl-sn-glycerol-3-phosphate → Phosphate + 1,2-Diacyl-sn-glycerol(14:0/16:0) in the chloroplast. Phosphatidate phosphatase(14:0/16:0) chloroplast (EC 3.1.3.4), encoded by 304892. Based on homology. Gene not characterized.
- UDP-alpha-D-galactose + 1,2-Diacyl-sn-glycerol(14:0/16:0) → H+ + UDP + 1,2-Diacyl-3-O-galactosyl-sn-glycerol(14:0/16:0) in the chloroplast. Monogalactosyldiacylglycerol synthase(14:0/16:0) (EC 2.4.1.46), encoded by (304454) or (301435) or (309038). Based on homology. 309038 localization is not definitive.
- 1,2-Diacyl-3-O-galactosyl-sn-glycerol(14:0/16:0) + 1,2-Diacyl-3-O-galactosyl-sn-glycerol(16:1(9Z)/16:0) → 1,2-Diacyl-sn-glycerol(14:0/16:0) + Digalactosyl-diacylglycerol(16:1(9Z)/16:0) in the chloroplast. Galactolipid galactosyltransferase(16:1(9Z)/16:0) (EC 2.4.1.184), encoded by 312047. Based on homology. Restricted to values observed in literature (doi: 10.1111/pre.12015), (Journal of General Microbiology (1993), 139, 465-472), (DOI: 10.1016/S0031-9422(00)83880-7), (DOI: 10.1016/S0031-9422(97)01080-7) and http://dx.doi.org/10.1104/pp.114. 312047 assessed to be periplastic targeted (between ER and Plastid).
- 2 H2O + Digalactosyl-diacylglycerol(16:1(9Z)/16:0) → 2 H+ + Hexadecanoate (C16:0) + (9Z)-hexadecenoate + 3-(6-O-alpha-D-galactosyl-beta-D-Galactosyl)-sn-glycerol in the chloroplast. Galactolipid acylhydrolase (DGDG)(16:1(9Z)/16:0) (EC 3.1.1.26), encoded by 312027. Based on homology. Calcium-independent phospholipase A2-gamma; homology to AT1G61850, glycolipids MGDG and DGDG are the best substrates and to a less extend PG. Among the phospholipids, PG is by far the best substrate, followed by PI, PC, and PE with a sn-1 hydrolysis preference. Also accepts PA but with a sn-2 hydrolysis preference. Gene predicted to be plastid periplasm targeted (between ER and Plastid).
- 1,2-Diacyl-3-O-galactosyl-sn-glycerol(14:0/16:0) + 1,2-Diacyl-3-O-galactosyl-sn-glycerol(16:1(9Z)/16:1(9Z)) → 1,2-Diacyl-sn-glycerol(14:0/16:0) + Digalactosyl-diacylglycerol(16:1(9Z)/16:1(9Z)) in the chloroplast. Galactolipid galactosyltransferase(16:1(9Z)/16:1(9Z)) (EC 2.4.1.184), encoded by 312047. Based on homology. Restricted to values observed in literature (doi: 10.1111/pre.12015), (Journal of General Microbiology (1993), 139, 465-472), (DOI: 10.1016/S0031-9422(00)83880-7), (DOI: 10.1016/S0031-9422(97)01080-7) and http://dx.doi.org/10.1104/pp.114. 312047 assessed to be periplastic targeted (between ER and Plastid).
- 2 H2O + Digalactosyl-diacylglycerol(16:1(9Z)/16:1(9Z)) → 2 H+ + 2 (9Z)-hexadecenoate + 3-(6-O-alpha-D-galactosyl-beta-D-Galactosyl)-sn-glycerol in the chloroplast. Galactolipid acylhydrolase (DGDG)(16:1(9Z)/16:1(9Z)) (EC 3.1.1.26), encoded by 312027. Based on homology. Calcium-independent phospholipase A2-gamma; homology to AT1G61850, glycolipids MGDG and DGDG are the best substrates and to a less extend PG. Among the phospholipids, PG is by far the best substrate, followed by PI, PC, and PE with a sn-1 hydrolysis preference. Also accepts PA but with a sn-2 hydrolysis preference. Gene predicted to be plastid periplasm targeted (between ER and Plastid).
- 1,2-Diacyl-3-O-galactosyl-sn-glycerol(14:0/16:0) + 1,2-Diacyl-3-O-galactosyl-sn-glycerol(18:1(9Z)/16:1(9Z)) → 1,2-Diacyl-sn-glycerol(14:0/16:0) + Digalactosyl-diacylglycerol(18:1(9Z)/16:1(9Z)) in the chloroplast. Galactolipid galactosyltransferase(18:1(9Z)/16:1(9Z)) (EC 2.4.1.184), encoded by 312047. Based on homology. Restricted to values observed in literature (doi: 10.1111/pre.12015), (Journal of General Microbiology (1993), 139, 465-472), (DOI: 10.1016/S0031-9422(00)83880-7), (DOI: 10.1016/S0031-9422(97)01080-7) and http://dx.doi.org/10.1104/pp.114. 312047 assessed to be periplastic targeted (between ER and Plastid).
- 2 H2O + Digalactosyl-diacylglycerol(18:1(9Z)/16:1(9Z)) → 2 H+ + (9Z)-hexadecenoate + (9Z)-octadecenoic acid (C18:1) + 3-(6-O-alpha-D-galactosyl-beta-D-Galactosyl)-sn-glycerol in the chloroplast. Galactolipid acylhydrolase (DGDG)(18:1(9Z)/16:1(9Z)) (EC 3.1.1.26), encoded by 312027. Based on homology. Calcium-independent phospholipase A2-gamma; homology to AT1G61850, glycolipids MGDG and DGDG are the best substrates and to a less extend PG. Among the phospholipids, PG is by far the best substrate, followed by PI, PC, and PE with a sn-1 hydrolysis preference. Also accepts PA but with a sn-2 hydrolysis preference. Gene predicted to be plastid periplasm targeted (between ER and Plastid).
- 1,2-Diacyl-3-O-galactosyl-sn-glycerol(14:0/16:0) + 1,2-Diacyl-3-O-galactosyl-sn-glycerol(20:5(5Z,8Z,11Z,14Z,17Z)/16:0) → 1,2-Diacyl-sn-glycerol(14:0/16:0) + Digalactosyl-diacylglycerol(20:5(5Z,8Z,11Z,14Z,17Z)/16:0) in the chloroplast. Galactolipid galactosyltransferase(20:5(5Z,8Z,11Z,14Z,17Z)/16:0) (EC 2.4.1.184), encoded by 312047. Based on homology. Restricted to values observed in literature (doi: 10.1111/pre.12015), (Journal of General Microbiology (1993), 139, 465-472), (DOI: 10.1016/S0031-9422(00)83880-7), (DOI: 10.1016/S0031-9422(97)01080-7) and http://dx.doi.org/10.1104/pp.114. 312047 assessed to be periplastic targeted (between ER and Plastid).
- 2 H2O + Digalactosyl-diacylglycerol(20:5(5Z,8Z,11Z,14Z,17Z)/16:0) → 2 H+ + Hexadecanoate (C16:0) + (5Z,8Z,11Z,14Z,17Z)-eicosapentaenoic acid + 3-(6-O-alpha-D-galactosyl-beta-D-Galactosyl)-sn-glycerol in the chloroplast. Galactolipid acylhydrolase (DGDG)(20:5(5Z,8Z,11Z,14Z,17Z)/16:0) (EC 3.1.1.26), encoded by 312027. Based on homology. Calcium-independent phospholipase A2-gamma; homology to AT1G61850, glycolipids MGDG and DGDG are the best substrates and to a less extend PG. Among the phospholipids, PG is by far the best substrate, followed by PI, PC, and PE with a sn-1 hydrolysis preference. Also accepts PA but with a sn-2 hydrolysis preference. Gene predicted to be plastid periplasm targeted (between ER and Plastid).
- 1,2-Diacyl-3-O-galactosyl-sn-glycerol(14:0/16:0) + 1,2-Diacyl-3-O-galactosyl-sn-glycerol(20:5(5Z,8Z,11Z,14Z,17Z)/16:1(9Z)) → 1,2-Diacyl-sn-glycerol(14:0/16:0) + Digalactosyl-diacylglycerol(20:5(5Z,8Z,11Z,14Z,17Z)/16:1(9Z)) in the chloroplast. Galactolipid galactosyltransferase(20:5(5Z,8Z,11Z,14Z,17Z)/16:1(9Z)) (EC 2.4.1.184), encoded by 312047. Based on homology. Restricted to values observed in literature (doi: 10.1111/pre.12015), (Journal of General Microbiology (1993), 139, 465-472), (DOI: 10.1016/S0031-9422(00)83880-7), (DOI: 10.1016/S0031-9422(97)01080-7) and http://dx.doi.org/10.1104/pp.114. 312047 assessed to be periplastic targeted (between ER and Plastid).
- 2 H2O + Digalactosyl-diacylglycerol(20:5(5Z,8Z,11Z,14Z,17Z)/16:1(9Z)) → 2 H+ + (9Z)-hexadecenoate + (5Z,8Z,11Z,14Z,17Z)-eicosapentaenoic acid + 3-(6-O-alpha-D-galactosyl-beta-D-Galactosyl)-sn-glycerol in the chloroplast. Galactolipid acylhydrolase (DGDG)(20:5(5Z,8Z,11Z,14Z,17Z)/16:1(9Z)) (EC 3.1.1.26), encoded by 312027. Based on homology. Calcium-independent phospholipase A2-gamma; homology to AT1G61850, glycolipids MGDG and DGDG are the best substrates and to a less extend PG. Among the phospholipids, PG is by far the best substrate, followed by PI, PC, and PE with a sn-1 hydrolysis preference. Also accepts PA but with a sn-2 hydrolysis preference. Gene predicted to be plastid periplasm targeted (between ER and Plastid).
- 1,2-Diacyl-3-O-galactosyl-sn-glycerol(14:0/16:0) + 1,2-Diacyl-3-O-galactosyl-sn-glycerol(18:1(9Z)/16:2(9Z,12Z)) → 1,2-Diacyl-sn-glycerol(14:0/16:0) + Digalactosyl-diacylglycerol(18:1(9Z)/16:2(9Z,12Z)) in the chloroplast. Galactolipid galactosyltransferase(18:1(9Z)/16:2(9Z,12Z)) (EC 2.4.1.184), encoded by 312047. Based on homology. Restricted to values observed in literature (doi: 10.1111/pre.12015), (Journal of General Microbiology (1993), 139, 465-472), (DOI: 10.1016/S0031-9422(00)83880-7), (DOI: 10.1016/S0031-9422(97)01080-7) and http://dx.doi.org/10.1104/pp.114. 312047 assessed to be periplastic targeted (between ER and Plastid).
- 2 H2O + Digalactosyl-diacylglycerol(18:1(9Z)/16:2(9Z,12Z)) → 2 H+ + (9Z)-octadecenoic acid (C18:1) + (9Z,12Z)-hexadecadienoate (C16:2) + 3-(6-O-alpha-D-galactosyl-beta-D-Galactosyl)-sn-glycerol in the chloroplast. Galactolipid acylhydrolase (DGDG)(18:1(9Z)/16:2(9Z,12Z)) (EC 3.1.1.26), encoded by 312027. Based on homology. Calcium-independent phospholipase A2-gamma; homology to AT1G61850, glycolipids MGDG and DGDG are the best substrates and to a less extend PG. Among the phospholipids, PG is by far the best substrate, followed by PI, PC, and PE with a sn-1 hydrolysis preference. Also accepts PA but with a sn-2 hydrolysis preference. Gene predicted to be plastid periplasm targeted (between ER and Plastid).
- 1,2-Diacyl-3-O-galactosyl-sn-glycerol(14:0/16:0) + 1,2-Diacyl-3-O-galactosyl-sn-glycerol(20:5(5Z,8Z,11Z,14Z,17Z)/16:2(9Z,12Z)) → 1,2-Diacyl-sn-glycerol(14:0/16:0) + Digalactosyl-diacylglycerol(20:5(5Z,8Z,11Z,14Z,17Z)/16:2(9Z,12Z)) in the chloroplast. Galactolipid galactosyltransferase(20:5(5Z,8Z,11Z,14Z,17Z)/16:2(9Z,12Z)) (EC 2.4.1.184), encoded by 312047. Based on homology. Restricted to values observed in literature (doi: 10.1111/pre.12015), (Journal of General Microbiology (1993), 139, 465-472), (DOI: 10.1016/S0031-9422(00)83880-7), (DOI: 10.1016/S0031-9422(97)01080-7) and http://dx.doi.org/10.1104/pp.114. 312047 assessed to be periplastic targeted (between ER and Plastid).
- 2 H2O + Digalactosyl-diacylglycerol(20:5(5Z,8Z,11Z,14Z,17Z)/16:2(9Z,12Z)) → 2 H+ + (5Z,8Z,11Z,14Z,17Z)-eicosapentaenoic acid + (9Z,12Z)-hexadecadienoate (C16:2) + 3-(6-O-alpha-D-galactosyl-beta-D-Galactosyl)-sn-glycerol in the chloroplast. Galactolipid acylhydrolase (DGDG)(20:5(5Z,8Z,11Z,14Z,17Z)/16:2(9Z,12Z)) (EC 3.1.1.26), encoded by 312027. Based on homology. Calcium-independent phospholipase A2-gamma; homology to AT1G61850, glycolipids MGDG and DGDG are the best substrates and to a less extend PG. Among the phospholipids, PG is by far the best substrate, followed by PI, PC, and PE with a sn-1 hydrolysis preference. Also accepts PA but with a sn-2 hydrolysis preference. Gene predicted to be plastid periplasm targeted (between ER and Plastid).
- 1,2-Diacyl-3-O-galactosyl-sn-glycerol(14:0/16:0) + 1,2-Diacyl-3-O-galactosyl-sn-glycerol(18:1(9Z)/16:3(6Z,9Z,12Z)) → 1,2-Diacyl-sn-glycerol(14:0/16:0) + Digalactosyl-diacylglycerol(18:1(9Z)/16:3(6Z,9Z,12Z)) in the chloroplast. Galactolipid galactosyltransferase(18:1(9Z)/16:3(6Z,9Z,12Z)) (EC 2.4.1.184), encoded by 312047. Based on homology. Restricted to values observed in literature (doi: 10.1111/pre.12015), (Journal of General Microbiology (1993), 139, 465-472), (DOI: 10.1016/S0031-9422(00)83880-7), (DOI: 10.1016/S0031-9422(97)01080-7) and http://dx.doi.org/10.1104/pp.114. 312047 assessed to be periplastic targeted (between ER and Plastid).
- 2 H2O + Digalactosyl-diacylglycerol(18:1(9Z)/16:3(6Z,9Z,12Z)) → 2 H+ + (9Z)-octadecenoic acid (C18:1) + (6Z,9Z,12Z)-hexadecatrienoate (C16:3) + 3-(6-O-alpha-D-galactosyl-beta-D-Galactosyl)-sn-glycerol in the chloroplast. Galactolipid acylhydrolase (DGDG)(18:1(9Z)/16:3(6Z,9Z,12Z)) (EC 3.1.1.26), encoded by 312027. Based on homology. Calcium-independent phospholipase A2-gamma; homology to AT1G61850, glycolipids MGDG and DGDG are the best substrates and to a less extend PG. Among the phospholipids, PG is by far the best substrate, followed by PI, PC, and PE with a sn-1 hydrolysis preference. Also accepts PA but with a sn-2 hydrolysis preference. Gene predicted to be plastid periplasm targeted (between ER and Plastid).
- 1,2-Diacyl-3-O-galactosyl-sn-glycerol(14:0/16:0) + 1,2-Diacyl-3-O-galactosyl-sn-glycerol(20:5(5Z,8Z,11Z,14Z,17Z)/16:3(6Z,9Z,12Z)) → 1,2-Diacyl-sn-glycerol(14:0/16:0) + Digalactosyl-diacylglycerol(20:5(5Z,8Z,11Z,14Z,17Z)/16:3(6Z,9Z,12Z)) in the chloroplast. Galactolipid galactosyltransferase(20:5(5Z,8Z,11Z,14Z,17Z)/16:3(6Z,9Z,12Z)) (EC 2.4.1.184), encoded by 312047. Based on homology. Restricted to values observed in literature (doi: 10.1111/pre.12015), (Journal of General Microbiology (1993), 139, 465-472), (DOI: 10.1016/S0031-9422(00)83880-7), (DOI: 10.1016/S0031-9422(97)01080-7) and http://dx.doi.org/10.1104/pp.114. 312047 assessed to be periplastic targeted (between ER and Plastid).
- 2 H2O + Digalactosyl-diacylglycerol(20:5(5Z,8Z,11Z,14Z,17Z)/16:3(6Z,9Z,12Z)) → 2 H+ + (5Z,8Z,11Z,14Z,17Z)-eicosapentaenoic acid + (6Z,9Z,12Z)-hexadecatrienoate (C16:3) + 3-(6-O-alpha-D-galactosyl-beta-D-Galactosyl)-sn-glycerol in the chloroplast. Galactolipid acylhydrolase (DGDG)(20:5(5Z,8Z,11Z,14Z,17Z)/16:3(6Z,9Z,12Z)) (EC 3.1.1.26), encoded by 312027. Based on homology. Calcium-independent phospholipase A2-gamma; homology to AT1G61850, glycolipids MGDG and DGDG are the best substrates and to a less extend PG. Among the phospholipids, PG is by far the best substrate, followed by PI, PC, and PE with a sn-1 hydrolysis preference. Also accepts PA but with a sn-2 hydrolysis preference. Gene predicted to be plastid periplasm targeted (between ER and Plastid).
- 2 H2O + 1,2-Diacyl-3-O-galactosyl-sn-glycerol(14:0/16:0) → 2 H+ + Hexadecanoate (C16:0) + Tetradecanoate (C14:0) + 3-beta-D-Galactosyl-sn-glycerol in the chloroplast. Galactolipid acylhydrolase (MGDG)(14:0/16:0) (EC 3.1.1.26), encoded by 312027. Based on homology. Calcium-independent phospholipase A2-gamma; homology to AT1G61850, glycolipids MGDG and DGDG are the best substrates and to a less extend PG. Among the phospholipids, PG is by far the best substrate, followed by PI, PC, and PE with a sn-1 hydrolysis preference. Also accepts PA but with a sn-2 hydrolysis preference. Gene predicted to be plastid periplasm targeted (between ER and Plastid).
- (9Z)-hexadecenoyl-[acyl-carrier protein] + 1-Tetradecanoyl-sn-glycerol-3-phosphate → Acyl-carrier protein + 1-Tetradecanoyl-2-9-Hexadecenoyl-sn-glycerol-3-phosphate in the chloroplast. 1-Tetradecanoyl-sn-glycerol-3-phosphate O-acyltransferase (16:1(9Z)) (ACP Substrate) (EC 2.3.1.51), encoded by 310014. Based on homology. Adds a acyl-ACP to the sn-2 position of a 1-acyl-sn-glycerol-3-phosphate molecule. Based on MGDG/DGDG structures, preferentially adds C16 FA-ACPs (doi: 10.1111/pre.12015 and doi: http://dx.doi.org/10.1104/pp.114).
- H2O + 1-Tetradecanoyl-2-9-Hexadecenoyl-sn-glycerol-3-phosphate → Phosphate + 1,2-Diacyl-sn-glycerol(14:0/16:1(9Z)) in the chloroplast. Phosphatidate phosphatase(14:0/16:1(9Z)) chloroplast (EC 3.1.3.4), encoded by 304892. Based on homology. Gene not characterized.
- UDP-alpha-D-galactose + 1,2-Diacyl-sn-glycerol(14:0/16:1(9Z)) → H+ + UDP + 1,2-Diacyl-3-O-galactosyl-sn-glycerol(14:0/16:1(9Z)) in the chloroplast. Monogalactosyldiacylglycerol synthase(14:0/16:1(9Z)) (EC 2.4.1.46), encoded by (304454) or (301435) or (309038). Based on homology. 309038 localization is not definitive.
- 2 H+ + Oxygen + 2 Ferredoxin (reduced) [2Fe-2S] + 1,2-Diacyl-3-O-galactosyl-sn-glycerol(14:0/16:1(9Z)) → 2 H2O + 2 Ferredoxin (oxidized) [2Fe-2S] + 1,2-Diacyl-3-O-galactosyl-sn-glycerol(14:0/16:2(9Z,12Z)) in the chloroplast. Delta-12 desaturase (14:0/16:2(9Z,12Z))(MGDG sn-2) (EC 1.14.19.2), encoded by 300552. Delta12 desaturation reaction in plastid FA biosynthesis. Highly specific for delta9 acyl-ACP FAs. Detailed info here: www.plantphysiol.org/cgi/doi/10.1104/pp.102.018317. Preferentially desaturates the fatty acid on the sn-2 position of MGDG based on lipid profiles in doi: 10.1111/pre.12015 and doi:http://dx.doi.org/10.1104/pp.114.
- 2 H+ + Oxygen + 2 Ferredoxin (reduced) [2Fe-2S] + 1,2-Diacyl-3-O-galactosyl-sn-glycerol(14:0/16:2(9Z,12Z)) → 2 H2O + 2 Ferredoxin (oxidized) [2Fe-2S] + 1,2-Diacyl-3-O-galactosyl-sn-glycerol(14:0/16:3(6Z,9Z,12Z)) in the chloroplast. Delta-6` desaturase (14:0/16:3(6Z,9Z,12Z))(MGDG sn-2) (EC 1.14.19.2), encoded by 305685. Delta6 desaturation reaction in plastid FA biosynthesis to make HTA. Detailed info here: doi:10.1046/j.1432-1033.2002.03104.x. Localized it to the sn-2 position of MGDG based on the lack of desaturated 16:3(6Z,9Z,12Z) in the sn-1 position (doi: 10.1111/pre.12015)
- 1,2-Diacyl-3-O-galactosyl-sn-glycerol(16:1(9Z)/16:0) + 1,2-Diacyl-3-O-galactosyl-sn-glycerol(14:0/16:3(6Z,9Z,12Z)) → Digalactosyl-diacylglycerol(16:1(9Z)/16:0) + 1,2-Diacyl-sn-glycerol(14:0/16:3(6Z,9Z,12Z)) in the chloroplast. Galactolipid galactosyltransferase(16:1(9Z)/16:0) (EC 2.4.1.184), encoded by 312047. Based on homology. Restricted to values observed in literature (doi: 10.1111/pre.12015), (Journal of General Microbiology (1993), 139, 465-472), (DOI: 10.1016/S0031-9422(00)83880-7), (DOI: 10.1016/S0031-9422(97)01080-7) and http://dx.doi.org/10.1104/pp.114. 312047 assessed to be periplastic targeted (between ER and Plastid).
- UDP-alpha-D-galactose + 1,2-Diacyl-sn-glycerol(14:0/16:3(6Z,9Z,12Z)) → H+ + UDP + 1,2-Diacyl-3-O-galactosyl-sn-glycerol(14:0/16:3(6Z,9Z,12Z)) in the chloroplast. Monogalactosyldiacylglycerol synthase(14:0/16:3(6Z,9Z,12Z)) (EC 2.4.1.46), encoded by (304454) or (301435) or (309038). Based on homology. 309038 localization is not definitive.
- 1,2-Diacyl-3-O-galactosyl-sn-glycerol(16:1(9Z)/16:1(9Z)) + 1,2-Diacyl-3-O-galactosyl-sn-glycerol(14:0/16:3(6Z,9Z,12Z)) → Digalactosyl-diacylglycerol(16:1(9Z)/16:1(9Z)) + 1,2-Diacyl-sn-glycerol(14:0/16:3(6Z,9Z,12Z)) in the chloroplast. Galactolipid galactosyltransferase(16:1(9Z)/16:1(9Z)) (EC 2.4.1.184), encoded by 312047. Based on homology. Restricted to values observed in literature (doi: 10.1111/pre.12015), (Journal of General Microbiology (1993), 139, 465-472), (DOI: 10.1016/S0031-9422(00)83880-7), (DOI: 10.1016/S0031-9422(97)01080-7) and http://dx.doi.org/10.1104/pp.114. 312047 assessed to be periplastic targeted (between ER and Plastid).
- 1,2-Diacyl-3-O-galactosyl-sn-glycerol(18:1(9Z)/16:1(9Z)) + 1,2-Diacyl-3-O-galactosyl-sn-glycerol(14:0/16:3(6Z,9Z,12Z)) → Digalactosyl-diacylglycerol(18:1(9Z)/16:1(9Z)) + 1,2-Diacyl-sn-glycerol(14:0/16:3(6Z,9Z,12Z)) in the chloroplast. Galactolipid galactosyltransferase(18:1(9Z)/16:1(9Z)) (EC 2.4.1.184), encoded by 312047. Based on homology. Restricted to values observed in literature (doi: 10.1111/pre.12015), (Journal of General Microbiology (1993), 139, 465-472), (DOI: 10.1016/S0031-9422(00)83880-7), (DOI: 10.1016/S0031-9422(97)01080-7) and http://dx.doi.org/10.1104/pp.114. 312047 assessed to be periplastic targeted (between ER and Plastid).
- 1,2-Diacyl-3-O-galactosyl-sn-glycerol(20:5(5Z,8Z,11Z,14Z,17Z)/16:0) + 1,2-Diacyl-3-O-galactosyl-sn-glycerol(14:0/16:3(6Z,9Z,12Z)) → Digalactosyl-diacylglycerol(20:5(5Z,8Z,11Z,14Z,17Z)/16:0) + 1,2-Diacyl-sn-glycerol(14:0/16:3(6Z,9Z,12Z)) in the chloroplast. Galactolipid galactosyltransferase(20:5(5Z,8Z,11Z,14Z,17Z)/16:0) (EC 2.4.1.184), encoded by 312047. Based on homology. Restricted to values observed in literature (doi: 10.1111/pre.12015), (Journal of General Microbiology (1993), 139, 465-472), (DOI: 10.1016/S0031-9422(00)83880-7), (DOI: 10.1016/S0031-9422(97)01080-7) and http://dx.doi.org/10.1104/pp.114. 312047 assessed to be periplastic targeted (between ER and Plastid).
- 1,2-Diacyl-3-O-galactosyl-sn-glycerol(20:5(5Z,8Z,11Z,14Z,17Z)/16:1(9Z)) + 1,2-Diacyl-3-O-galactosyl-sn-glycerol(14:0/16:3(6Z,9Z,12Z)) → Digalactosyl-diacylglycerol(20:5(5Z,8Z,11Z,14Z,17Z)/16:1(9Z)) + 1,2-Diacyl-sn-glycerol(14:0/16:3(6Z,9Z,12Z)) in the chloroplast. Galactolipid galactosyltransferase(20:5(5Z,8Z,11Z,14Z,17Z)/16:1(9Z)) (EC 2.4.1.184), encoded by 312047. Based on homology. Restricted to values observed in literature (doi: 10.1111/pre.12015), (Journal of General Microbiology (1993), 139, 465-472), (DOI: 10.1016/S0031-9422(00)83880-7), (DOI: 10.1016/S0031-9422(97)01080-7) and http://dx.doi.org/10.1104/pp.114. 312047 assessed to be periplastic targeted (between ER and Plastid).
- 1,2-Diacyl-3-O-galactosyl-sn-glycerol(18:1(9Z)/16:2(9Z,12Z)) + 1,2-Diacyl-3-O-galactosyl-sn-glycerol(14:0/16:3(6Z,9Z,12Z)) → Digalactosyl-diacylglycerol(18:1(9Z)/16:2(9Z,12Z)) + 1,2-Diacyl-sn-glycerol(14:0/16:3(6Z,9Z,12Z)) in the chloroplast. Galactolipid galactosyltransferase(18:1(9Z)/16:2(9Z,12Z)) (EC 2.4.1.184), encoded by 312047. Based on homology. Restricted to values observed in literature (doi: 10.1111/pre.12015), (Journal of General Microbiology (1993), 139, 465-472), (DOI: 10.1016/S0031-9422(00)83880-7), (DOI: 10.1016/S0031-9422(97)01080-7) and http://dx.doi.org/10.1104/pp.114. 312047 assessed to be periplastic targeted (between ER and Plastid).
- 1,2-Diacyl-3-O-galactosyl-sn-glycerol(20:5(5Z,8Z,11Z,14Z,17Z)/16:2(9Z,12Z)) + 1,2-Diacyl-3-O-galactosyl-sn-glycerol(14:0/16:3(6Z,9Z,12Z)) → Digalactosyl-diacylglycerol(20:5(5Z,8Z,11Z,14Z,17Z)/16:2(9Z,12Z)) + 1,2-Diacyl-sn-glycerol(14:0/16:3(6Z,9Z,12Z)) in the chloroplast. Galactolipid galactosyltransferase(20:5(5Z,8Z,11Z,14Z,17Z)/16:2(9Z,12Z)) (EC 2.4.1.184), encoded by 312047. Based on homology. Restricted to values observed in literature (doi: 10.1111/pre.12015), (Journal of General Microbiology (1993), 139, 465-472), (DOI: 10.1016/S0031-9422(00)83880-7), (DOI: 10.1016/S0031-9422(97)01080-7) and http://dx.doi.org/10.1104/pp.114. 312047 assessed to be periplastic targeted (between ER and Plastid).
- 1,2-Diacyl-3-O-galactosyl-sn-glycerol(14:0/16:3(6Z,9Z,12Z)) + 1,2-Diacyl-3-O-galactosyl-sn-glycerol(18:1(9Z)/16:3(6Z,9Z,12Z)) → Digalactosyl-diacylglycerol(18:1(9Z)/16:3(6Z,9Z,12Z)) + 1,2-Diacyl-sn-glycerol(14:0/16:3(6Z,9Z,12Z)) in the chloroplast. Galactolipid galactosyltransferase(18:1(9Z)/16:3(6Z,9Z,12Z)) (EC 2.4.1.184), encoded by 312047. Based on homology. Restricted to values observed in literature (doi: 10.1111/pre.12015), (Journal of General Microbiology (1993), 139, 465-472), (DOI: 10.1016/S0031-9422(00)83880-7), (DOI: 10.1016/S0031-9422(97)01080-7) and http://dx.doi.org/10.1104/pp.114. 312047 assessed to be periplastic targeted (between ER and Plastid).
- 1,2-Diacyl-3-O-galactosyl-sn-glycerol(14:0/16:3(6Z,9Z,12Z)) + 1,2-Diacyl-3-O-galactosyl-sn-glycerol(20:5(5Z,8Z,11Z,14Z,17Z)/16:3(6Z,9Z,12Z)) → Digalactosyl-diacylglycerol(20:5(5Z,8Z,11Z,14Z,17Z)/16:3(6Z,9Z,12Z)) + 1,2-Diacyl-sn-glycerol(14:0/16:3(6Z,9Z,12Z)) in the chloroplast. Galactolipid galactosyltransferase(20:5(5Z,8Z,11Z,14Z,17Z)/16:3(6Z,9Z,12Z)) (EC 2.4.1.184), encoded by 312047. Based on homology. Restricted to values observed in literature (doi: 10.1111/pre.12015), (Journal of General Microbiology (1993), 139, 465-472), (DOI: 10.1016/S0031-9422(00)83880-7), (DOI: 10.1016/S0031-9422(97)01080-7) and http://dx.doi.org/10.1104/pp.114. 312047 assessed to be periplastic targeted (between ER and Plastid).
- 2 H2O + 1,2-Diacyl-3-O-galactosyl-sn-glycerol(14:0/16:3(6Z,9Z,12Z)) → 2 H+ + Tetradecanoate (C14:0) + (6Z,9Z,12Z)-hexadecatrienoate (C16:3) + 3-beta-D-Galactosyl-sn-glycerol in the chloroplast. Galactolipid acylhydrolase (MGDG)(14:0/16:3(6Z,9Z,12Z)) (EC 3.1.1.26), encoded by 312027. Based on homology. Calcium-independent phospholipase A2-gamma; homology to AT1G61850, glycolipids MGDG and DGDG are the best substrates and to a less extend PG. Among the phospholipids, PG is by far the best substrate, followed by PI, PC, and PE with a sn-1 hydrolysis preference. Also accepts PA but with a sn-2 hydrolysis preference. Gene predicted to be plastid periplasm targeted (between ER and Plastid).
- 1,2-Diacyl-3-O-galactosyl-sn-glycerol(16:1(9Z)/16:0) + 1,2-Diacyl-3-O-galactosyl-sn-glycerol(14:0/16:2(9Z,12Z)) → Digalactosyl-diacylglycerol(16:1(9Z)/16:0) + 1,2-Diacyl-sn-glycerol(14:0/16:2(9Z,12Z)) in the chloroplast. Galactolipid galactosyltransferase(16:1(9Z)/16:0) (EC 2.4.1.184), encoded by 312047. Based on homology. Restricted to values observed in literature (doi: 10.1111/pre.12015), (Journal of General Microbiology (1993), 139, 465-472), (DOI: 10.1016/S0031-9422(00)83880-7), (DOI: 10.1016/S0031-9422(97)01080-7) and http://dx.doi.org/10.1104/pp.114. 312047 assessed to be periplastic targeted (between ER and Plastid).
- UDP-alpha-D-galactose + 1,2-Diacyl-sn-glycerol(14:0/16:2(9Z,12Z)) → H+ + UDP + 1,2-Diacyl-3-O-galactosyl-sn-glycerol(14:0/16:2(9Z,12Z)) in the chloroplast. Monogalactosyldiacylglycerol synthase(14:0/16:2(9Z,12Z)) (EC 2.4.1.46), encoded by (304454) or (301435) or (309038). Based on homology. 309038 localization is not definitive.
- 1,2-Diacyl-3-O-galactosyl-sn-glycerol(16:1(9Z)/16:1(9Z)) + 1,2-Diacyl-3-O-galactosyl-sn-glycerol(14:0/16:2(9Z,12Z)) → Digalactosyl-diacylglycerol(16:1(9Z)/16:1(9Z)) + 1,2-Diacyl-sn-glycerol(14:0/16:2(9Z,12Z)) in the chloroplast. Galactolipid galactosyltransferase(16:1(9Z)/16:1(9Z)) (EC 2.4.1.184), encoded by 312047. Based on homology. Restricted to values observed in literature (doi: 10.1111/pre.12015), (Journal of General Microbiology (1993), 139, 465-472), (DOI: 10.1016/S0031-9422(00)83880-7), (DOI: 10.1016/S0031-9422(97)01080-7) and http://dx.doi.org/10.1104/pp.114. 312047 assessed to be periplastic targeted (between ER and Plastid).
- 1,2-Diacyl-3-O-galactosyl-sn-glycerol(18:1(9Z)/16:1(9Z)) + 1,2-Diacyl-3-O-galactosyl-sn-glycerol(14:0/16:2(9Z,12Z)) → Digalactosyl-diacylglycerol(18:1(9Z)/16:1(9Z)) + 1,2-Diacyl-sn-glycerol(14:0/16:2(9Z,12Z)) in the chloroplast. Galactolipid galactosyltransferase(18:1(9Z)/16:1(9Z)) (EC 2.4.1.184), encoded by 312047. Based on homology. Restricted to values observed in literature (doi: 10.1111/pre.12015), (Journal of General Microbiology (1993), 139, 465-472), (DOI: 10.1016/S0031-9422(00)83880-7), (DOI: 10.1016/S0031-9422(97)01080-7) and http://dx.doi.org/10.1104/pp.114. 312047 assessed to be periplastic targeted (between ER and Plastid).
- 1,2-Diacyl-3-O-galactosyl-sn-glycerol(20:5(5Z,8Z,11Z,14Z,17Z)/16:0) + 1,2-Diacyl-3-O-galactosyl-sn-glycerol(14:0/16:2(9Z,12Z)) → Digalactosyl-diacylglycerol(20:5(5Z,8Z,11Z,14Z,17Z)/16:0) + 1,2-Diacyl-sn-glycerol(14:0/16:2(9Z,12Z)) in the chloroplast. Galactolipid galactosyltransferase(20:5(5Z,8Z,11Z,14Z,17Z)/16:0) (EC 2.4.1.184), encoded by 312047. Based on homology. Restricted to values observed in literature (doi: 10.1111/pre.12015), (Journal of General Microbiology (1993), 139, 465-472), (DOI: 10.1016/S0031-9422(00)83880-7), (DOI: 10.1016/S0031-9422(97)01080-7) and http://dx.doi.org/10.1104/pp.114. 312047 assessed to be periplastic targeted (between ER and Plastid).
- 1,2-Diacyl-3-O-galactosyl-sn-glycerol(20:5(5Z,8Z,11Z,14Z,17Z)/16:1(9Z)) + 1,2-Diacyl-3-O-galactosyl-sn-glycerol(14:0/16:2(9Z,12Z)) → Digalactosyl-diacylglycerol(20:5(5Z,8Z,11Z,14Z,17Z)/16:1(9Z)) + 1,2-Diacyl-sn-glycerol(14:0/16:2(9Z,12Z)) in the chloroplast. Galactolipid galactosyltransferase(20:5(5Z,8Z,11Z,14Z,17Z)/16:1(9Z)) (EC 2.4.1.184), encoded by 312047. Based on homology. Restricted to values observed in literature (doi: 10.1111/pre.12015), (Journal of General Microbiology (1993), 139, 465-472), (DOI: 10.1016/S0031-9422(00)83880-7), (DOI: 10.1016/S0031-9422(97)01080-7) and http://dx.doi.org/10.1104/pp.114. 312047 assessed to be periplastic targeted (between ER and Plastid).
- 1,2-Diacyl-3-O-galactosyl-sn-glycerol(14:0/16:2(9Z,12Z)) + 1,2-Diacyl-3-O-galactosyl-sn-glycerol(18:1(9Z)/16:2(9Z,12Z)) → Digalactosyl-diacylglycerol(18:1(9Z)/16:2(9Z,12Z)) + 1,2-Diacyl-sn-glycerol(14:0/16:2(9Z,12Z)) in the chloroplast. Galactolipid galactosyltransferase(18:1(9Z)/16:2(9Z,12Z)) (EC 2.4.1.184), encoded by 312047. Based on homology. Restricted to values observed in literature (doi: 10.1111/pre.12015), (Journal of General Microbiology (1993), 139, 465-472), (DOI: 10.1016/S0031-9422(00)83880-7), (DOI: 10.1016/S0031-9422(97)01080-7) and http://dx.doi.org/10.1104/pp.114. 312047 assessed to be periplastic targeted (between ER and Plastid).
- 1,2-Diacyl-3-O-galactosyl-sn-glycerol(14:0/16:2(9Z,12Z)) + 1,2-Diacyl-3-O-galactosyl-sn-glycerol(20:5(5Z,8Z,11Z,14Z,17Z)/16:2(9Z,12Z)) → Digalactosyl-diacylglycerol(20:5(5Z,8Z,11Z,14Z,17Z)/16:2(9Z,12Z)) + 1,2-Diacyl-sn-glycerol(14:0/16:2(9Z,12Z)) in the chloroplast. Galactolipid galactosyltransferase(20:5(5Z,8Z,11Z,14Z,17Z)/16:2(9Z,12Z)) (EC 2.4.1.184), encoded by 312047. Based on homology. Restricted to values observed in literature (doi: 10.1111/pre.12015), (Journal of General Microbiology (1993), 139, 465-472), (DOI: 10.1016/S0031-9422(00)83880-7), (DOI: 10.1016/S0031-9422(97)01080-7) and http://dx.doi.org/10.1104/pp.114. 312047 assessed to be periplastic targeted (between ER and Plastid).
- 1,2-Diacyl-3-O-galactosyl-sn-glycerol(14:0/16:2(9Z,12Z)) + 1,2-Diacyl-3-O-galactosyl-sn-glycerol(18:1(9Z)/16:3(6Z,9Z,12Z)) → Digalactosyl-diacylglycerol(18:1(9Z)/16:3(6Z,9Z,12Z)) + 1,2-Diacyl-sn-glycerol(14:0/16:2(9Z,12Z)) in the chloroplast. Galactolipid galactosyltransferase(18:1(9Z)/16:3(6Z,9Z,12Z)) (EC 2.4.1.184), encoded by 312047. Based on homology. Restricted to values observed in literature (doi: 10.1111/pre.12015), (Journal of General Microbiology (1993), 139, 465-472), (DOI: 10.1016/S0031-9422(00)83880-7), (DOI: 10.1016/S0031-9422(97)01080-7) and http://dx.doi.org/10.1104/pp.114. 312047 assessed to be periplastic targeted (between ER and Plastid).
- 1,2-Diacyl-3-O-galactosyl-sn-glycerol(14:0/16:2(9Z,12Z)) + 1,2-Diacyl-3-O-galactosyl-sn-glycerol(20:5(5Z,8Z,11Z,14Z,17Z)/16:3(6Z,9Z,12Z)) → Digalactosyl-diacylglycerol(20:5(5Z,8Z,11Z,14Z,17Z)/16:3(6Z,9Z,12Z)) + 1,2-Diacyl-sn-glycerol(14:0/16:2(9Z,12Z)) in the chloroplast. Galactolipid galactosyltransferase(20:5(5Z,8Z,11Z,14Z,17Z)/16:3(6Z,9Z,12Z)) (EC 2.4.1.184), encoded by 312047. Based on homology. Restricted to values observed in literature (doi: 10.1111/pre.12015), (Journal of General Microbiology (1993), 139, 465-472), (DOI: 10.1016/S0031-9422(00)83880-7), (DOI: 10.1016/S0031-9422(97)01080-7) and http://dx.doi.org/10.1104/pp.114. 312047 assessed to be periplastic targeted (between ER and Plastid).
- 2 H2O + 1,2-Diacyl-3-O-galactosyl-sn-glycerol(14:0/16:2(9Z,12Z)) → 2 H+ + Tetradecanoate (C14:0) + 3-beta-D-Galactosyl-sn-glycerol + (9Z,12Z)-hexadecadienoate (C16:2) in the chloroplast. Galactolipid acylhydrolase (MGDG)(14:0/16:2(9Z,12Z)) (EC 3.1.1.26), encoded by 312027. Based on homology. Calcium-independent phospholipase A2-gamma; homology to AT1G61850, glycolipids MGDG and DGDG are the best substrates and to a less extend PG. Among the phospholipids, PG is by far the best substrate, followed by PI, PC, and PE with a sn-1 hydrolysis preference. Also accepts PA but with a sn-2 hydrolysis preference. Gene predicted to be plastid periplasm targeted (between ER and Plastid).
- 1,2-Diacyl-3-O-galactosyl-sn-glycerol(14:0/16:1(9Z)) + 1,2-Diacyl-3-O-galactosyl-sn-glycerol(16:1(9Z)/16:0) → 1,2-Diacyl-sn-glycerol(14:0/16:1(9Z)) + Digalactosyl-diacylglycerol(16:1(9Z)/16:0) in the chloroplast. Galactolipid galactosyltransferase(16:1(9Z)/16:0) (EC 2.4.1.184), encoded by 312047. Based on homology. Restricted to values observed in literature (doi: 10.1111/pre.12015), (Journal of General Microbiology (1993), 139, 465-472), (DOI: 10.1016/S0031-9422(00)83880-7), (DOI: 10.1016/S0031-9422(97)01080-7) and http://dx.doi.org/10.1104/pp.114. 312047 assessed to be periplastic targeted (between ER and Plastid).
- 1,2-Diacyl-3-O-galactosyl-sn-glycerol(14:0/16:1(9Z)) + 1,2-Diacyl-3-O-galactosyl-sn-glycerol(16:1(9Z)/16:1(9Z)) → 1,2-Diacyl-sn-glycerol(14:0/16:1(9Z)) + Digalactosyl-diacylglycerol(16:1(9Z)/16:1(9Z)) in the chloroplast. Galactolipid galactosyltransferase(16:1(9Z)/16:1(9Z)) (EC 2.4.1.184), encoded by 312047. Based on homology. Restricted to values observed in literature (doi: 10.1111/pre.12015), (Journal of General Microbiology (1993), 139, 465-472), (DOI: 10.1016/S0031-9422(00)83880-7), (DOI: 10.1016/S0031-9422(97)01080-7) and http://dx.doi.org/10.1104/pp.114. 312047 assessed to be periplastic targeted (between ER and Plastid).
- 1,2-Diacyl-3-O-galactosyl-sn-glycerol(14:0/16:1(9Z)) + 1,2-Diacyl-3-O-galactosyl-sn-glycerol(18:1(9Z)/16:1(9Z)) → 1,2-Diacyl-sn-glycerol(14:0/16:1(9Z)) + Digalactosyl-diacylglycerol(18:1(9Z)/16:1(9Z)) in the chloroplast. Galactolipid galactosyltransferase(18:1(9Z)/16:1(9Z)) (EC 2.4.1.184), encoded by 312047. Based on homology. Restricted to values observed in literature (doi: 10.1111/pre.12015), (Journal of General Microbiology (1993), 139, 465-472), (DOI: 10.1016/S0031-9422(00)83880-7), (DOI: 10.1016/S0031-9422(97)01080-7) and http://dx.doi.org/10.1104/pp.114. 312047 assessed to be periplastic targeted (between ER and Plastid).
- 1,2-Diacyl-3-O-galactosyl-sn-glycerol(14:0/16:1(9Z)) + 1,2-Diacyl-3-O-galactosyl-sn-glycerol(20:5(5Z,8Z,11Z,14Z,17Z)/16:0) → 1,2-Diacyl-sn-glycerol(14:0/16:1(9Z)) + Digalactosyl-diacylglycerol(20:5(5Z,8Z,11Z,14Z,17Z)/16:0) in the chloroplast. Galactolipid galactosyltransferase(20:5(5Z,8Z,11Z,14Z,17Z)/16:0) (EC 2.4.1.184), encoded by 312047. Based on homology. Restricted to values observed in literature (doi: 10.1111/pre.12015), (Journal of General Microbiology (1993), 139, 465-472), (DOI: 10.1016/S0031-9422(00)83880-7), (DOI: 10.1016/S0031-9422(97)01080-7) and http://dx.doi.org/10.1104/pp.114. 312047 assessed to be periplastic targeted (between ER and Plastid).
- 1,2-Diacyl-3-O-galactosyl-sn-glycerol(14:0/16:1(9Z)) + 1,2-Diacyl-3-O-galactosyl-sn-glycerol(20:5(5Z,8Z,11Z,14Z,17Z)/16:1(9Z)) → 1,2-Diacyl-sn-glycerol(14:0/16:1(9Z)) + Digalactosyl-diacylglycerol(20:5(5Z,8Z,11Z,14Z,17Z)/16:1(9Z)) in the chloroplast. Galactolipid galactosyltransferase(20:5(5Z,8Z,11Z,14Z,17Z)/16:1(9Z)) (EC 2.4.1.184), encoded by 312047. Based on homology. Restricted to values observed in literature (doi: 10.1111/pre.12015), (Journal of General Microbiology (1993), 139, 465-472), (DOI: 10.1016/S0031-9422(00)83880-7), (DOI: 10.1016/S0031-9422(97)01080-7) and http://dx.doi.org/10.1104/pp.114. 312047 assessed to be periplastic targeted (between ER and Plastid).
- 1,2-Diacyl-3-O-galactosyl-sn-glycerol(14:0/16:1(9Z)) + 1,2-Diacyl-3-O-galactosyl-sn-glycerol(18:1(9Z)/16:2(9Z,12Z)) → 1,2-Diacyl-sn-glycerol(14:0/16:1(9Z)) + Digalactosyl-diacylglycerol(18:1(9Z)/16:2(9Z,12Z)) in the chloroplast. Galactolipid galactosyltransferase(18:1(9Z)/16:2(9Z,12Z)) (EC 2.4.1.184), encoded by 312047. Based on homology. Restricted to values observed in literature (doi: 10.1111/pre.12015), (Journal of General Microbiology (1993), 139, 465-472), (DOI: 10.1016/S0031-9422(00)83880-7), (DOI: 10.1016/S0031-9422(97)01080-7) and http://dx.doi.org/10.1104/pp.114. 312047 assessed to be periplastic targeted (between ER and Plastid).
- 1,2-Diacyl-3-O-galactosyl-sn-glycerol(14:0/16:1(9Z)) + 1,2-Diacyl-3-O-galactosyl-sn-glycerol(20:5(5Z,8Z,11Z,14Z,17Z)/16:2(9Z,12Z)) → 1,2-Diacyl-sn-glycerol(14:0/16:1(9Z)) + Digalactosyl-diacylglycerol(20:5(5Z,8Z,11Z,14Z,17Z)/16:2(9Z,12Z)) in the chloroplast. Galactolipid galactosyltransferase(20:5(5Z,8Z,11Z,14Z,17Z)/16:2(9Z,12Z)) (EC 2.4.1.184), encoded by 312047. Based on homology. Restricted to values observed in literature (doi: 10.1111/pre.12015), (Journal of General Microbiology (1993), 139, 465-472), (DOI: 10.1016/S0031-9422(00)83880-7), (DOI: 10.1016/S0031-9422(97)01080-7) and http://dx.doi.org/10.1104/pp.114. 312047 assessed to be periplastic targeted (between ER and Plastid).

Subsystem: Galactoglycerolipid metabolism